A KEGG organism pathway
Organism: Brucella canis Oliveri (Prokaryotes > Bacteria > Alphaproteobacteria > Brucella)
Genes are placed on KEGG's reference pathway by orthology. The organism may not use every step.

Reaction sequence 1:
(1) L-Glutamate => gamma-L-Glutamyl-L-cysteine. ATP + L-Glutamate + L-Cysteine <=> ADP + Orthophosphate + gamma-L-Glutamyl-L-cysteine (R00894, EC 6.3.2.2). Catalysed by glutamate---cysteine ligase: BCOUA_II0763.
(2) gamma-L-Glutamyl-L-cysteine => Glutathione. ATP + gamma-L-Glutamyl-L-cysteine + Glycine <=> ADP + Orthophosphate + Glutathione (R00497, EC 6.3.2.3). Catalysed by glutathione synthase: gshb (BCOUA_I2131).

Further reactions:
5-Oxoproline => L-Glutamate. ATP + 5-Oxoproline + 2 H2O <=> ADP + Orthophosphate + L-Glutamate (R00251, EC 3.5.2.9). Catalysed by 5-oxoprolinase (ATP-hydrolysing): BCOUA_II0681.
NADPH + Glutathione disulfide => NADP+ + Glutathione. 2 Glutathione + NADP+ <=> Glutathione disulfide + NADPH + H+ (R00115, EC 1.8.1.7). Catalysed by glutathione reductase (NADPH): gor (BCOUA_I1012).
Cys-Gly => Glycine + L-Cysteine. Cys-Gly + H2O <=> L-Cysteine + Glycine (R00899, EC 3.4.11.1, 3.4.11.2). Catalysed by leucyl aminopeptidase: BCOUA_I0689, BCOUA_I2181; aminopeptidase N: pepN (BCOUA_I0617).
RX + Glutathione => R-S-Glutathione. RX + Glutathione <=> Halide + R-S-Glutathione (R03522, EC 2.5.1.18). Catalysed by glutathione S-transferase: BCOUA_I0702, BCOUA_I0951, BCOUA_I1493, BCOUA_II1002, BCOUA_II1044.
R-S-Cysteinylglycine => S-Substituted L-cysteine + Glycine. R-S-Cysteinylglycine + H2O <=> S-Substituted L-cysteine + Glycine (R04951, EC 3.4.11.1, 3.4.11.2). Catalysed by leucyl aminopeptidase: BCOUA_I0689, BCOUA_I2181; aminopeptidase N: pepN.
Glutathione <=> Cys-Gly + 5-Oxoproline (R11861, EC 4.3.2.7). Catalysed by glutathione-specific gamma-glutamylcyclotransferase: BCOUA_I1991.
Glutathione => Glutathione disulfide. 2 Glutathione + ROOH <=> Glutathione disulfide + H2O + ROH (R12578, EC 1.11.1.27). Catalysed by glutaredoxin/glutathione-dependent peroxiredoxin: BCOUA_I0478.
NADP+ => NADPH. Isocitrate + NADP+ <=> 2-Oxoglutarate + CO2 + NADPH + H+ (R00267, EC 1.1.1.42). Catalysed by isocitrate dehydrogenase: BCOUA_I1199.
NADP+ => NADPH. 6-Phospho-D-gluconate + NADP+ <=> D-Ribulose 5-phosphate + CO2 + NADPH + H+ (R01528, EC 1.1.1.44). Catalysed by 6-phosphogluconate dehydrogenase: gnd (BCOUA_II0111).
NADP+ => NADPH. beta-D-Glucose 6-phosphate + NADP+ <=> D-Glucono-1,5-lactone 6-phosphate + NADPH + H+ (R02736, EC 1.1.1.363, 1.1.1.49). Catalysed by glucose-6-phosphate 1-dehydrogenase: zwf (BCOUA_II0778).
L-Ornithine => Putrescine. L-Ornithine <=> Putrescine + CO2 (R00670, EC 4.1.1.17). Catalysed by ornithine decarboxylase: BCOUA_II0100.

Compounds on the reference map, across all species:
NADPH; NADP+; Acetyl-CoA; L-Glutamate; Glycine; Glutathione; Ascorbate; L-Ornithine; L-Cysteine; Glutathione disulfide; Putrescine; L-Amino acid; Spermidine; gamma-L-Glutamyl-L-cysteine; Spermine; RX; Cys-Gly; Cadaverine; 5-Oxoproline; Trypanothione; R-S-Glutathione; Trypanothione disulfide; Bis-gamma-glutamylcystine; (5-L-Glutamyl)-L-amino acid; Dehydroascorbate; S-Substituted L-cysteine; S-Substituted N-acetyl-L-cysteine; R-S-Cysteinylglycine; Glutathionylspermidine; Glutathionylspermine; Bis(glutathionyl)spermine; Bis(glutathionyl)spermine disulfide; Aminopropylcadaverine; Glutathionylaminopropylcadaverine; Homotrypanothione; Homotrypanothione disulfide; Tryparedoxin; Tryparedoxin disulfide

The pathway described above: Glutathione metabolism - Brucella canis Oliveri
KEGG pathway bol00480
Class: Metabolism > Metabolism of other amino acids

Modules complete in this genome:
Glutathione biosynthesis, glutamate => glutathione (M00118)

Related pathways:
Arginine biosynthesis; Alanine, aspartate and glutamate metabolism; Cysteine and methionine metabolism; Taurine and hypotaurine metabolism; Cyanoamino acid metabolism
